One subsystem of bin_134 (David-Lee86/min-com-choc), a genome-scale metabolic model of an organism or community that the file does not name: 3 reactions and 1 gene.

1. Farnesyl-diphosphate:farnesyl-diphosphate farnesyltransferase
   2 (2E,6E)-farnesyl diphosphate → presqualene diphosphate + diphosphate  (cytosol)

2. squalene synthase
   presqualene diphosphate + NAD(P)H + H+ → squalene + NAD(P)+ + diphosphate  (cytosol)

3. Squalene,hydrogen-donor:oxygen oxidoreductase (2,3-epoxidizing)
   squalene + dioxygen + a reduced [NADPH-hemoprotein reductase] → (3S)-2,3-epoxy-2,3-dihydrosqualene + H2O + an oxidized [NADPH-hemoprotein reductase]  (cytosol)
   Genes: bin_134_contig665_8428_9465_-

Subsystem: epoxysqualene biosynthesis